lane122s000605_bin.3.p (franciscozorrilla/soil_auxo): Nucleotide Metabolism
Organism: an organism or community that the file does not name
5 reactions and 3 genes.
The model file names no subsystems; reactions are grouped by the subsystem or pathway that their identifiers have in BiGG, VMH, KEGG or MetaCyc, so a group may be only a fragment of its pathway.

- AMP + Inorganic triphosphate <-> ADP + Diphosphate in the cytosol. Adenylate kinase (Inorganic triphosphate) (EC 2.7.4.3), encoded by NODE_26_length_9256_cov_2_642009_10.
- ATP + Ammonium + UTP -> ADP + CTP + 2 H+ + Phosphate in the cytosol. CTP synthase  NH3 (EC 6.3.4.2), encoded by NODE_93_length_6711_cov_1_818661_3.
- ATP + Deoxyadenosine -> ADP + DAMP + H+ in the cytosol. Deoxyadenosine kinase, no gene assigned.
- ATP + Deoxyuridine -> ADP + DUMP + H+ in the cytosol. Deoxyuridine kinase (ATP:Deoxyuridine), no gene assigned.
- 5-Methylcytosine + H2O + H+ -> Ammonium + Thymine in the cytosol. 5-Methylcytosine aminohydrolase (EC 3.5.4.1), encoded by NODE_1497_length_1738_cov_1_363636_1.

Genes: NODE_26_length_9256_cov_2_642009_10, NODE_93_length_6711_cov_1_818661_3, NODE_1497_length_1738_cov_1_363636_1